ethylbenzene degradation (anaerobic) in an organism or community that the file does not name
Subsystem of metacyc_16_0_correct_with_REVERSE (sthiele/pyasp), a genome-scale metabolic model of an organism or community that the file does not name. It holds 4 reactions.
The model file names no subsystems; reactions are grouped by the subsystem or pathway that their identifiers have in BiGG, VMH, KEGG or MetaCyc, so a group may be only a fragment of its pathway.

reaction | equation | compartment | EC | gene rule | PMID
RXN-1301: ethylbenzene dehydrogenase | ethylbenzene: C8H10 + H2O: H2O + an oxidized electron acceptor: => (S)-1-phenylethanol: C8H10O + a reduced electron acceptor: | CCO-CYTOSOL | - | - | -
RXN-1302: rxn11652 | (S)-1-phenylethanol: C8H10O + NAD+: C21H26N7O14P2 <=> H+: H + acetophenone: C8H8O + NADH: C21H27N7O14P2 | CCO-CYTOSOL | - | - | -
RXN-1303: Acetophenone: carbon-dioxide ligase | acetophenone: C8H8O + bicarbonate: CHO3 + 2 ATP: C10H12N5O13P3 + H2O: H2O => 2 H+: H + 3-oxo-3-phenylpropanoate: C9H7O3 + 2 ADP: C10H12N5O10P2 + 2 phosphate: HO4P | CCO-CYTOSOL | - | - | -
RXN-1304: Benzoyl acetate: CoA ligase | 3-oxo-3-phenylpropanoate: C9H7O3 + coenzyme A: C21H32N7O16P3S + ATP: C10H12N5O13P3 => 3-oxo-3-phenylpropionyl-CoA: C30H38N7O18P3S + AMP: C10H12N5O7P + diphosphate: HO7P2 | CCO-CYTOSOL | - | - | -